One subsystem of Rpom_05 (C-CoMP-STC/rpom-fba), a genome-scale metabolic model of an organism or community that the file does not name: 8 reactions and 6 genes.

1. acetoacetyl-[acyl-carrier protein] reductase, EC 1.1.1.100, 2.3.1.85, 2.3.1.86
   an acetoacetyl-[acp] + NADPH + H+ => a (3R)-3-hydroxybutanoyl-[acp] + NADP+  (cytosol)
   Genes: fabG

2. (3R)-3-hydroxybutanoyl-[acyl-carrier protein] hydro-lyase (but-2-enoyl-[acyl-carrier protein]-forming), EC 2.3.1.85, 2.3.1.86, 4.2.1.59
   a (3R)-3-hydroxybutanoyl-[acp] => a (2E)-but-2-enoyl-[acp] + H2O  (cytosol)
   Genes: fabA

3. butyryl-[acyl-carrier protein]:malonyl-[acyl-carrier-protein], EC 2.3.1.179, 2.3.1.41
   a butanoyl-[acp] + a malonyl-[acp] + H+ => a 3-oxohexanoyl-[acp] + a soluble [acyl-carrier protein] + CO2  (cytosol)
   Genes: SPO0918 or fabF or SPO2494 or fabB

4. (3R)-3-Hydroxyhexanoyl-[acyl-carrier-protein]:NADP+ oxidoreductase, EC 1.1.1.100, 2.3.1.85, 2.3.1.86
   a 3-oxohexanoyl-[acp] + NADPH + H+ => a (3R)-3-hydroxyhexanoyl-[acp] + NADP+  (cytosol)
   Genes: fabG

5. (3R)-3-Hydroxybutanoyl-[acyl-carrier-protein] hydro-lyase, EC 2.3.1.85, 2.3.1.86, 4.2.1.59
   a (3R)-3-hydroxyhexanoyl-[acp] => a (2E)-hex-2-enoyl-[acp] + H2O  (cytosol)
   Genes: fabA

6. hexanoyl-[acyl-carrier protein]:malonyl-[acyl-carrier-protein], EC 2.3.1.179, 2.3.1.41
   a hexanoyl-[acp] + a malonyl-[acp] + H+ => a 3-oxooctanoyl-[acp] + a soluble [acyl-carrier protein] + CO2  (cytosol)
   Genes: SPO0918 or fabF or SPO2494 or fabB

7. 3-oxo-octanoyl-[acyl-carrier protein] reductase, EC 1.1.1.100, 2.3.1.85, 2.3.1.86
   a 3-oxooctanoyl-[acp] + NADPH + H+ => a (3R)-3-hydroxyoctanoyl-[acp] + NADP+  (cytosol)
   Genes: fabG

8. (3R)-3-hydroxyoctanoyl-[acyl-carrier protein] hydro-lyase (oct-2-enoyl-[acyl-carrier protein]-forming), EC 2.3.1.85, 2.3.1.86, 4.2.1.59
   a (3R)-3-hydroxyoctanoyl-[acp] => a (2E)-oct-2-enoyl-[acp] + H2O  (cytosol)
   Genes: fabA

Subsystem: ['PWY-5971', 'PWY-8279', 'PWY-7388']